One subsystem of AGORA2 Bacteroides intestinalis KLE1704, a genome-scale metabolic model of Bacteroides intestinalis KLE1704, version 2.01: 102 reactions and 24 genes (part 1 of 2).

reaction | equation | compartment | EC | gene rule | PMID
enoyl-[acyl-carrier-protein] reductase (NADH) (n-C10:0) | H+ + NADH + trans-Dec-2-enoyl-[acyl-carrier protein] -> Decanoyl-ACP (n-C10:0ACP) + NAD+ | cytosol | 1.3.1.9 | Bacteroides_intestinalis_KLE1704__.RAST.CDS.2437 | -
3-oxoacyl-[acyl-carrier-protein] synthase (n-C12:0) | Decanoyl-ACP (n-C10:0ACP) + H+ + Malonyl-[acyl-carrier protein] -> 3-Oxododecanoyl-[acyl-carrier protein] + acyl carrier protein + CO2 | cytosol | 2.3.1.41 | ((Bacteroides_intestinalis_KLE1704__.RAST.CDS.3290 or Bacteroides_intestinalis_KLE1704__.RAST.CDS.5500 or Bacteroides_intestinalis_KLE1704__.RAST.CDS.78 or Bacteroides_intestinalis_KLE1704__.RAST.CDS.516) and (Bacteroides_intestinalis_KLE1704__.RAST.CDS.2590 or Bacteroides_intestinalis_KLE1704__.RAST.CDS.2592 or Bacteroides_intestinalis_KLE1704__.RAST.CDS.4723)) or (Bacteroides_intestinalis_KLE1704__.RAST.CDS.2584 or Bacteroides_intestinalis_KLE1704__.RAST.CDS.1200) | -
3-oxoacyl-[acyl-carrier-protein] reductase (n-C12:0) | 3-Oxododecanoyl-[acyl-carrier protein] + H+ + NADPH <-> (R)-3-Hydroxydodecanoyl-[acyl-carrier protein] + NADP+ | cytosol | 1.1.1.100 | Bacteroides_intestinalis_KLE1704__.RAST.CDS.2583 or Bacteroides_intestinalis_KLE1704__.RAST.CDS.81 or Bacteroides_intestinalis_KLE1704__.RAST.CDS.1196 or Bacteroides_intestinalis_KLE1704__.RAST.CDS.4255 or Bacteroides_intestinalis_KLE1704__.RAST.CDS.1365 or Bacteroides_intestinalis_KLE1704__.RAST.CDS.2593 or Bacteroides_intestinalis_KLE1704__.RAST.CDS.832 | -
Fatty-acyl-ACP synthase (n-C14:0ACP), reversed | acyl carrier protein + CO2 + H2O + Myristoyl-ACP (n-C14:0ACP) + 2 NADP+ -> Dodecanoyl-ACP (n-C12:0ACP) + 3 H+ + Malonyl-[acyl-carrier protein] + 2 NADPH | cytosol | - | - | -
3-oxoacyl-[acyl-carrier-protein] synthase (n-C14:0) | Dodecanoyl-ACP (n-C12:0ACP) + H+ + Malonyl-[acyl-carrier protein] -> 3-Oxotetradecanoyl-[acyl-carrier protein] + acyl carrier protein + CO2 | cytosol | 2.3.1.41 | ((Bacteroides_intestinalis_KLE1704__.RAST.CDS.516 or Bacteroides_intestinalis_KLE1704__.RAST.CDS.78 or Bacteroides_intestinalis_KLE1704__.RAST.CDS.5500 or Bacteroides_intestinalis_KLE1704__.RAST.CDS.3290) and (Bacteroides_intestinalis_KLE1704__.RAST.CDS.2590 or Bacteroides_intestinalis_KLE1704__.RAST.CDS.4723 or Bacteroides_intestinalis_KLE1704__.RAST.CDS.2592)) or (Bacteroides_intestinalis_KLE1704__.RAST.CDS.2584 or Bacteroides_intestinalis_KLE1704__.RAST.CDS.1200) | -
3-oxoacyl-[acyl-carrier-protein] reductase (n-C14:0) | 3-Oxotetradecanoyl-[acyl-carrier protein] + H+ + NADPH <-> (R)-3-Hydroxytetradecanoyl-[acyl-carrier protein] + NADP+ | cytosol | 1.1.1.100 | Bacteroides_intestinalis_KLE1704__.RAST.CDS.4255 or Bacteroides_intestinalis_KLE1704__.RAST.CDS.832 or Bacteroides_intestinalis_KLE1704__.RAST.CDS.2593 or Bacteroides_intestinalis_KLE1704__.RAST.CDS.1365 or Bacteroides_intestinalis_KLE1704__.RAST.CDS.2583 or Bacteroides_intestinalis_KLE1704__.RAST.CDS.1196 or Bacteroides_intestinalis_KLE1704__.RAST.CDS.81 | -
3-oxoacyl-[acyl-carrier-protein] synthase (n-C10:0) | H+ + Malonyl-[acyl-carrier protein] + Octanoyl-ACP (n-C8:0ACP) -> 3-Oxodecanoyl-[acyl-carrier protein] + acyl carrier protein + CO2 | cytosol | 2.3.1.41 | ((Bacteroides_intestinalis_KLE1704__.RAST.CDS.5500 or Bacteroides_intestinalis_KLE1704__.RAST.CDS.3290 or Bacteroides_intestinalis_KLE1704__.RAST.CDS.78 or Bacteroides_intestinalis_KLE1704__.RAST.CDS.516) and (Bacteroides_intestinalis_KLE1704__.RAST.CDS.2590 or Bacteroides_intestinalis_KLE1704__.RAST.CDS.2592 or Bacteroides_intestinalis_KLE1704__.RAST.CDS.4723)) or (Bacteroides_intestinalis_KLE1704__.RAST.CDS.1200 or Bacteroides_intestinalis_KLE1704__.RAST.CDS.2584) | -
3-oxoacyl-[acyl-carrier-protein] reductase (n-C10:0) | 3-Oxodecanoyl-[acyl-carrier protein] + H+ + NADPH <-> (R)-3-Hydroxydecanoyl-[acyl-carrier protein] + NADP+ | cytosol | 1.1.1.100 | Bacteroides_intestinalis_KLE1704__.RAST.CDS.1365 or Bacteroides_intestinalis_KLE1704__.RAST.CDS.2593 or Bacteroides_intestinalis_KLE1704__.RAST.CDS.832 or Bacteroides_intestinalis_KLE1704__.RAST.CDS.4255 or Bacteroides_intestinalis_KLE1704__.RAST.CDS.81 or Bacteroides_intestinalis_KLE1704__.RAST.CDS.1196 or Bacteroides_intestinalis_KLE1704__.RAST.CDS.2583 | -
10-methyl-undecanoyl-ACPmalonyl-[acyl-carrier-protein] C-acyltransferase (decarboxylating) | 10-methyl-undecanoyl-ACP + H+ + Malonyl-[acyl-carrier protein] -> 12-methyl-3-oxo-tridecanoyl-ACP + acyl carrier protein + CO2 | cytosol | 2.3.1.41 | (Bacteroides_intestinalis_KLE1704__.RAST.CDS.516 or Bacteroides_intestinalis_KLE1704__.RAST.CDS.3290 or Bacteroides_intestinalis_KLE1704__.RAST.CDS.5500 or Bacteroides_intestinalis_KLE1704__.RAST.CDS.78) and (Bacteroides_intestinalis_KLE1704__.RAST.CDS.2592 or Bacteroides_intestinalis_KLE1704__.RAST.CDS.4723 or Bacteroides_intestinalis_KLE1704__.RAST.CDS.2590) | -
12-methyl-3-oxo-tridecanoyl-ACPNADP+ oxidoreductase | 12-methyl-3-oxo-tridecanoyl-ACP + H+ + NADPH <-> 12-methyl-3-hydroxy-tridecanoyl-ACP + NADP+ | cytosol | 1.1.1.100 | Bacteroides_intestinalis_KLE1704__.RAST.CDS.4255 or Bacteroides_intestinalis_KLE1704__.RAST.CDS.1365 or Bacteroides_intestinalis_KLE1704__.RAST.CDS.2593 or Bacteroides_intestinalis_KLE1704__.RAST.CDS.832 or Bacteroides_intestinalis_KLE1704__.RAST.CDS.2583 or Bacteroides_intestinalis_KLE1704__.RAST.CDS.81 or Bacteroides_intestinalis_KLE1704__.RAST.CDS.1196 | -
10-methyl-dodecanoyl-ACPmalonyl-[acyl-carrier-protein] C-acyltransferase (decarboxylating) | 10-methyl-dodecanoyl-ACP + H+ + Malonyl-[acyl-carrier protein] -> 12-methyl-3-oxo-tetra-decanoyl-ACP + acyl carrier protein + CO2 | cytosol | 2.3.1.41 | (Bacteroides_intestinalis_KLE1704__.RAST.CDS.78 or Bacteroides_intestinalis_KLE1704__.RAST.CDS.5500 or Bacteroides_intestinalis_KLE1704__.RAST.CDS.3290 or Bacteroides_intestinalis_KLE1704__.RAST.CDS.516) and (Bacteroides_intestinalis_KLE1704__.RAST.CDS.4723 or Bacteroides_intestinalis_KLE1704__.RAST.CDS.2592 or Bacteroides_intestinalis_KLE1704__.RAST.CDS.2590) | -
12-methyl-3-oxo-tetra-decanoyl-ACPNADP+ oxidoreductase | 12-methyl-3-oxo-tetra-decanoyl-ACP + H+ + NADPH <-> 12-methyl-3-hydroxy-tetra-decanoyl-ACP + NADP+ | cytosol | 1.1.1.100 | Bacteroides_intestinalis_KLE1704__.RAST.CDS.4255 or Bacteroides_intestinalis_KLE1704__.RAST.CDS.2593 or Bacteroides_intestinalis_KLE1704__.RAST.CDS.1365 or Bacteroides_intestinalis_KLE1704__.RAST.CDS.832 or Bacteroides_intestinalis_KLE1704__.RAST.CDS.2583 or Bacteroides_intestinalis_KLE1704__.RAST.CDS.81 or Bacteroides_intestinalis_KLE1704__.RAST.CDS.1196 | -
12-methyl-3-hydroxy-tetra-decanoyl-ACP hydro-lyase | 12-methyl-3-hydroxy-tetra-decanoyl-ACP -> 12-methyl-trans-tetra-dec-2-enoyl-ACP + H2O | cytosol | 4.2.1.59 | - | -
12-methyl-trans-tetra-dec-2-enoyl-ACPNAD+ oxidoreductase (A-specific) | 12-methyl-trans-tetra-dec-2-enoyl-ACP + H+ + NADH -> 12-methyl-tetra-decanoyl-ACP + NAD+ | cytosol | 1.3.1.9 | Bacteroides_intestinalis_KLE1704__.RAST.CDS.2437 | -
12-methyl-tetra-decanoyl-ACPmalonyl-[acyl-carrier-protein] C-acyltransferase (decarboxylating) | 12-methyl-tetra-decanoyl-ACP + H+ + Malonyl-[acyl-carrier protein] -> 14-methyl-3-oxo-hexa-decanoyl-ACP + acyl carrier protein + CO2 | cytosol | 2.3.1.41 | (Bacteroides_intestinalis_KLE1704__.RAST.CDS.2592 or Bacteroides_intestinalis_KLE1704__.RAST.CDS.4723 or Bacteroides_intestinalis_KLE1704__.RAST.CDS.2590) and (Bacteroides_intestinalis_KLE1704__.RAST.CDS.516 or Bacteroides_intestinalis_KLE1704__.RAST.CDS.78 or Bacteroides_intestinalis_KLE1704__.RAST.CDS.5500 or Bacteroides_intestinalis_KLE1704__.RAST.CDS.3290) | -
14-methyl-3-oxo-hexa-decanoyl-ACPNADP+ oxidoreductase | 14-methyl-3-oxo-hexa-decanoyl-ACP + H+ + NADPH <-> 14-methyl-3-hydroxy-hexa-decanoyl-ACP + NADP+ | cytosol | 1.1.1.100 | Bacteroides_intestinalis_KLE1704__.RAST.CDS.1365 or Bacteroides_intestinalis_KLE1704__.RAST.CDS.2593 or Bacteroides_intestinalis_KLE1704__.RAST.CDS.832 or Bacteroides_intestinalis_KLE1704__.RAST.CDS.4255 or Bacteroides_intestinalis_KLE1704__.RAST.CDS.81 or Bacteroides_intestinalis_KLE1704__.RAST.CDS.1196 or Bacteroides_intestinalis_KLE1704__.RAST.CDS.2583 | -
14-methyl-3-hydroxy-hexa-decanoyl-ACP hydro-lyase | 14-methyl-3-hydroxy-hexa-decanoyl-ACP -> 14-methyl-trans-hexa-dec-2-enoyl-ACP + H2O | cytosol | 4.2.1.59 | - | -
14-methyl-trans-hexa-dec-2-enoyl-ACPNAD+ oxidoreductase (A-specific) | 14-methyl-trans-hexa-dec-2-enoyl-ACP + H+ + NADH -> 14-methyl-hexa-decanoyl-ACP + NAD+ | cytosol | 1.3.1.9 | Bacteroides_intestinalis_KLE1704__.RAST.CDS.2437 | -
11-methyl-dodecanoyl-ACPmalonyl-[acyl-carrier-protein] C-acyltransferase (decarboxylating) | 11-methyl-dodecanoyl-ACP + H+ + Malonyl-[acyl-carrier protein] -> 13-methyl-3-oxo-tetra-decanoyl-ACP + acyl carrier protein + CO2 | cytosol | 2.3.1.41 | (Bacteroides_intestinalis_KLE1704__.RAST.CDS.516 or Bacteroides_intestinalis_KLE1704__.RAST.CDS.78 or Bacteroides_intestinalis_KLE1704__.RAST.CDS.5500 or Bacteroides_intestinalis_KLE1704__.RAST.CDS.3290) and (Bacteroides_intestinalis_KLE1704__.RAST.CDS.4723 or Bacteroides_intestinalis_KLE1704__.RAST.CDS.2592 or Bacteroides_intestinalis_KLE1704__.RAST.CDS.2590) | -
13-methyl-3-oxo-tetra-decanoyl-ACPNADP+ oxidoreductase | 13-methyl-3-oxo-tetra-decanoyl-ACP + H+ + NADPH <-> 13-methyl-3-hydroxy-tetra-decanoyl-ACP + NADP+ | cytosol | 1.1.1.100 | Bacteroides_intestinalis_KLE1704__.RAST.CDS.1196 or Bacteroides_intestinalis_KLE1704__.RAST.CDS.81 or Bacteroides_intestinalis_KLE1704__.RAST.CDS.2583 or Bacteroides_intestinalis_KLE1704__.RAST.CDS.832 or Bacteroides_intestinalis_KLE1704__.RAST.CDS.2593 or Bacteroides_intestinalis_KLE1704__.RAST.CDS.1365 or Bacteroides_intestinalis_KLE1704__.RAST.CDS.4255 | -
13-methyl-3-hydroxy-tetra-decanoyl-ACP hydro-lyase | 13-methyl-3-hydroxy-tetra-decanoyl-ACP -> 13-methyl-trans-tetra-dec-2-enoyl-ACP + H2O | cytosol | 4.2.1.59 | - | -
13-methyl-trans-tetra-dec-2-enoyl-ACPNAD+ oxidoreductase (A-specific) | 13-methyl-trans-tetra-dec-2-enoyl-ACP + H+ + NADH -> 13-methyl-tetra-decanoyl-ACP + NAD+ | cytosol | 1.3.1.9 | Bacteroides_intestinalis_KLE1704__.RAST.CDS.2437 | -
13-methyl-tetra-decanoyl-ACPmalonyl-[acyl-carrier-protein] C-acyltransferase (decarboxylating) | 13-methyl-tetra-decanoyl-ACP + H+ + Malonyl-[acyl-carrier protein] -> 15-methyl-3-oxo-hexa-decanoyl-ACP + acyl carrier protein + CO2 | cytosol | 2.3.1.41 | (Bacteroides_intestinalis_KLE1704__.RAST.CDS.2592 or Bacteroides_intestinalis_KLE1704__.RAST.CDS.4723 or Bacteroides_intestinalis_KLE1704__.RAST.CDS.2590) and (Bacteroides_intestinalis_KLE1704__.RAST.CDS.5500 or Bacteroides_intestinalis_KLE1704__.RAST.CDS.3290 or Bacteroides_intestinalis_KLE1704__.RAST.CDS.78 or Bacteroides_intestinalis_KLE1704__.RAST.CDS.516) | -
15-methyl-3-oxo-hexa-decanoyl-ACPNADP+ oxidoreductase | 15-methyl-3-oxo-hexa-decanoyl-ACP + H+ + NADPH <-> 15-methyl-3-hydroxy-hexa-decanoyl-ACP + NADP+ | cytosol | 1.1.1.100 | Bacteroides_intestinalis_KLE1704__.RAST.CDS.2593 or Bacteroides_intestinalis_KLE1704__.RAST.CDS.1365 or Bacteroides_intestinalis_KLE1704__.RAST.CDS.832 or Bacteroides_intestinalis_KLE1704__.RAST.CDS.4255 or Bacteroides_intestinalis_KLE1704__.RAST.CDS.81 or Bacteroides_intestinalis_KLE1704__.RAST.CDS.1196 or Bacteroides_intestinalis_KLE1704__.RAST.CDS.2583 | -
15-methyl-3-hydroxy-hexa-decanoyl-ACP hydro-lyase | 15-methyl-3-hydroxy-hexa-decanoyl-ACP -> 15-methyl-trans-hexa-dec-2-enoyl-ACP + H2O | cytosol | 4.2.1.59 | - | -
15-methyl-trans-hexa-dec-2-enoyl-ACPNAD+ oxidoreductase (A-specific) | 15-methyl-trans-hexa-dec-2-enoyl-ACP + H+ + NADH -> 15-methyl-hexa-decanoyl-ACP + NAD+ | cytosol | 1.3.1.9 | Bacteroides_intestinalis_KLE1704__.RAST.CDS.2437 | -
12-methyl-tridecanoyl-ACPmalonyl-[acyl-carrier-protein] C-acyltransferase (decarboxylating) | 12-methyl-tridecanoyl-ACP + H+ + Malonyl-[acyl-carrier protein] -> 14-methyl-3-oxo-pentadecanoyl-ACP + acyl carrier protein + CO2 | cytosol | 2.3.1.41 | (Bacteroides_intestinalis_KLE1704__.RAST.CDS.2590 or Bacteroides_intestinalis_KLE1704__.RAST.CDS.4723 or Bacteroides_intestinalis_KLE1704__.RAST.CDS.2592) and (Bacteroides_intestinalis_KLE1704__.RAST.CDS.516 or Bacteroides_intestinalis_KLE1704__.RAST.CDS.3290 or Bacteroides_intestinalis_KLE1704__.RAST.CDS.5500 or Bacteroides_intestinalis_KLE1704__.RAST.CDS.78) | -
14-methyl-3-oxo-pentadecanoyl-ACPNADP+ oxidoreductase | 14-methyl-3-oxo-pentadecanoyl-ACP + H+ + NADPH <-> 14-methyl-3-hydroxy-pentadecanoyl-ACP + NADP+ | cytosol | 1.1.1.100 | Bacteroides_intestinalis_KLE1704__.RAST.CDS.4255 or Bacteroides_intestinalis_KLE1704__.RAST.CDS.1365 or Bacteroides_intestinalis_KLE1704__.RAST.CDS.2593 or Bacteroides_intestinalis_KLE1704__.RAST.CDS.832 or Bacteroides_intestinalis_KLE1704__.RAST.CDS.2583 or Bacteroides_intestinalis_KLE1704__.RAST.CDS.81 or Bacteroides_intestinalis_KLE1704__.RAST.CDS.1196 | -
3-oxoacyl-[acyl-carrier-protein] synthase (n-C16:0) | H+ + Malonyl-[acyl-carrier protein] + Myristoyl-ACP (n-C14:0ACP) -> 3-Oxohexadecanoyl-[acyl-carrier protein] + acyl carrier protein + CO2 | cytosol | 2.3.1.41 | ((Bacteroides_intestinalis_KLE1704__.RAST.CDS.2592 or Bacteroides_intestinalis_KLE1704__.RAST.CDS.4723 or Bacteroides_intestinalis_KLE1704__.RAST.CDS.2590) and (Bacteroides_intestinalis_KLE1704__.RAST.CDS.3290 or Bacteroides_intestinalis_KLE1704__.RAST.CDS.5500 or Bacteroides_intestinalis_KLE1704__.RAST.CDS.78 or Bacteroides_intestinalis_KLE1704__.RAST.CDS.516)) or (Bacteroides_intestinalis_KLE1704__.RAST.CDS.2584 or Bacteroides_intestinalis_KLE1704__.RAST.CDS.1200) | -
3-oxoacyl-[acyl-carrier-protein] reductase (n-C16:0) | 3-Oxohexadecanoyl-[acyl-carrier protein] + H+ + NADPH <-> R-3-hydroxypalmitoyl-[acyl-carrier protein] + NADP+ | cytosol | 1.1.1.100 | Bacteroides_intestinalis_KLE1704__.RAST.CDS.4255 or Bacteroides_intestinalis_KLE1704__.RAST.CDS.1365 or Bacteroides_intestinalis_KLE1704__.RAST.CDS.2593 or Bacteroides_intestinalis_KLE1704__.RAST.CDS.832 or Bacteroides_intestinalis_KLE1704__.RAST.CDS.2583 or Bacteroides_intestinalis_KLE1704__.RAST.CDS.81 or Bacteroides_intestinalis_KLE1704__.RAST.CDS.1196 | -
3-oxoacyl-[acyl-carrier-protein] synthase (n-C18:0) | H+ + Malonyl-[acyl-carrier protein] + Palmitoyl-ACP (n-C16:0ACP) -> 3-Oxooctadecanoyl-[acyl-carrier protein] + acyl carrier protein + CO2 | cytosol | 2.3.1.41 | (Bacteroides_intestinalis_KLE1704__.RAST.CDS.2590 or Bacteroides_intestinalis_KLE1704__.RAST.CDS.4723 or Bacteroides_intestinalis_KLE1704__.RAST.CDS.2592) and (Bacteroides_intestinalis_KLE1704__.RAST.CDS.516 or Bacteroides_intestinalis_KLE1704__.RAST.CDS.78 or Bacteroides_intestinalis_KLE1704__.RAST.CDS.3290 or Bacteroides_intestinalis_KLE1704__.RAST.CDS.5500) | -
3-oxoacyl-[acyl-carrier-protein] reductase (n-C18:0) | 3-Oxooctadecanoyl-[acyl-carrier protein] + H+ + NADPH <-> (R)-3-Hydroxyoctadecanoyl-[acyl-carrier protein] + NADP+ | cytosol | 1.1.1.100 | Bacteroides_intestinalis_KLE1704__.RAST.CDS.4255 or Bacteroides_intestinalis_KLE1704__.RAST.CDS.832 or Bacteroides_intestinalis_KLE1704__.RAST.CDS.2593 or Bacteroides_intestinalis_KLE1704__.RAST.CDS.1365 or Bacteroides_intestinalis_KLE1704__.RAST.CDS.2583 or Bacteroides_intestinalis_KLE1704__.RAST.CDS.1196 or Bacteroides_intestinalis_KLE1704__.RAST.CDS.81 | -
2-methylpropionyl-ACPmalonyl-[acyl-carrier-protein] C-acyltransferase (decarboxylating) | 2-methylpropionyl-ACP,isobutyryl-ACP + H+ + Malonyl-[acyl-carrier protein] -> 4-methyl-3-oxo-pentanoyl-ACP + acyl carrier protein + CO2 | cytosol | 2.3.1.41 | (Bacteroides_intestinalis_KLE1704__.RAST.CDS.516 or Bacteroides_intestinalis_KLE1704__.RAST.CDS.3290 or Bacteroides_intestinalis_KLE1704__.RAST.CDS.5500 or Bacteroides_intestinalis_KLE1704__.RAST.CDS.78) and (Bacteroides_intestinalis_KLE1704__.RAST.CDS.2590 or Bacteroides_intestinalis_KLE1704__.RAST.CDS.2592 or Bacteroides_intestinalis_KLE1704__.RAST.CDS.4723) | -
4-methyl-3-oxo-pentanoyl-ACPNADP+ oxidoreductase | 4-methyl-3-oxo-pentanoyl-ACP + H+ + NADPH <-> 4-methyl-3-hydroxy-pentanoyl-ACP + NADP+ | cytosol | 1.1.1.100 | Bacteroides_intestinalis_KLE1704__.RAST.CDS.2583 or Bacteroides_intestinalis_KLE1704__.RAST.CDS.81 or Bacteroides_intestinalis_KLE1704__.RAST.CDS.1196 or Bacteroides_intestinalis_KLE1704__.RAST.CDS.4255 or Bacteroides_intestinalis_KLE1704__.RAST.CDS.2593 or Bacteroides_intestinalis_KLE1704__.RAST.CDS.1365 or Bacteroides_intestinalis_KLE1704__.RAST.CDS.832 | -
3-methylbutanoyl-ACPmalonyl-[acyl-carrier-protein] C-acyltransferase (decarboxylating) | 3-methylbutanoyl-ACP,isovaleryl-ACP + H+ + Malonyl-[acyl-carrier protein] -> 5-methyl-3-oxo-hexanoyl-ACP + acyl carrier protein + CO2 | cytosol | 2.3.1.41 | (Bacteroides_intestinalis_KLE1704__.RAST.CDS.2590 or Bacteroides_intestinalis_KLE1704__.RAST.CDS.2592 or Bacteroides_intestinalis_KLE1704__.RAST.CDS.4723) and (Bacteroides_intestinalis_KLE1704__.RAST.CDS.3290 or Bacteroides_intestinalis_KLE1704__.RAST.CDS.5500 or Bacteroides_intestinalis_KLE1704__.RAST.CDS.78 or Bacteroides_intestinalis_KLE1704__.RAST.CDS.516) | -
5-methyl-3-oxo-hexanoyl-ACPNADP+ oxidoreductase | 5-methyl-3-oxo-hexanoyl-ACP + H+ + NADPH <-> 5-methyl-3-hydroxy-hexanoyl-ACP + NADP+ | cytosol | 1.1.1.100 | Bacteroides_intestinalis_KLE1704__.RAST.CDS.832 or Bacteroides_intestinalis_KLE1704__.RAST.CDS.1365 or Bacteroides_intestinalis_KLE1704__.RAST.CDS.2593 or Bacteroides_intestinalis_KLE1704__.RAST.CDS.4255 or Bacteroides_intestinalis_KLE1704__.RAST.CDS.1196 or Bacteroides_intestinalis_KLE1704__.RAST.CDS.81 or Bacteroides_intestinalis_KLE1704__.RAST.CDS.2583 | -
5-methyl-3-hydroxy-hexanoyl-ACP hydro-lyase | 5-methyl-3-hydroxy-hexanoyl-ACP -> 5-methyl-trans-hex-2-enoyl-ACP + H2O | cytosol | 4.2.1.59 | - | -
5-methyl-trans-hex-2-enoyl-ACPNAD+ oxidoreductase (A-specific) | 5-methyl-trans-hex-2-enoyl-ACP + H+ + NADH -> 5-methyl-hexanoyl-ACP + NAD+ | cytosol | 1.3.1.9 | Bacteroides_intestinalis_KLE1704__.RAST.CDS.2437 | -
5-methyl-hexanoyl-ACPmalonyl-[acyl-carrier-protein] C-acyltransferase (decarboxylating) | 5-methyl-hexanoyl-ACP + H+ + Malonyl-[acyl-carrier protein] -> 7-methyl-3-oxo-octanoyl-ACP + acyl carrier protein + CO2 | cytosol | 2.3.1.41 | (Bacteroides_intestinalis_KLE1704__.RAST.CDS.78 or Bacteroides_intestinalis_KLE1704__.RAST.CDS.5500 or Bacteroides_intestinalis_KLE1704__.RAST.CDS.3290 or Bacteroides_intestinalis_KLE1704__.RAST.CDS.516) and (Bacteroides_intestinalis_KLE1704__.RAST.CDS.4723 or Bacteroides_intestinalis_KLE1704__.RAST.CDS.2592 or Bacteroides_intestinalis_KLE1704__.RAST.CDS.2590) | -
7-methyl-3-oxo-octanoyl-ACPNADP+ oxidoreductase | 7-methyl-3-oxo-octanoyl-ACP + H+ + NADPH <-> 7-methyl-3-hydroxy-octanoyl-ACP + NADP+ | cytosol | 1.1.1.100 | Bacteroides_intestinalis_KLE1704__.RAST.CDS.832 or Bacteroides_intestinalis_KLE1704__.RAST.CDS.2593 or Bacteroides_intestinalis_KLE1704__.RAST.CDS.1365 or Bacteroides_intestinalis_KLE1704__.RAST.CDS.4255 or Bacteroides_intestinalis_KLE1704__.RAST.CDS.1196 or Bacteroides_intestinalis_KLE1704__.RAST.CDS.81 or Bacteroides_intestinalis_KLE1704__.RAST.CDS.2583 | -
7-methyl-3-hydroxy-octanoyl-ACP hydro-lyase | 7-methyl-3-hydroxy-octanoyl-ACP -> 7-methyl-trans-oct-2-enoyl-ACP + H2O | cytosol | 4.2.1.59 | - | -
7-methyl-trans-oct-2-enoyl-ACPNAD+ oxidoreductase (A-specific) | 7-methyl-trans-oct-2-enoyl-ACP + H+ + NADH -> 7-methyl-octanoyl-ACP + NAD+ | cytosol | 1.3.1.9 | Bacteroides_intestinalis_KLE1704__.RAST.CDS.2437 | -
7-methyl-octanoyl-ACPmalonyl-[acyl-carrier-protein] C-acyltransferase (decarboxylating) | 7-methyl-octanoyl-ACP + H+ + Malonyl-[acyl-carrier protein] -> 9-methyl-3-oxo-decanoyl-ACP + acyl carrier protein + CO2 | cytosol | 2.3.1.41 | (Bacteroides_intestinalis_KLE1704__.RAST.CDS.2590 or Bacteroides_intestinalis_KLE1704__.RAST.CDS.2592 or Bacteroides_intestinalis_KLE1704__.RAST.CDS.4723) and (Bacteroides_intestinalis_KLE1704__.RAST.CDS.3290 or Bacteroides_intestinalis_KLE1704__.RAST.CDS.5500 or Bacteroides_intestinalis_KLE1704__.RAST.CDS.78 or Bacteroides_intestinalis_KLE1704__.RAST.CDS.516) | -
9-methyl-3-oxo-decanoyl-ACPNADP+ oxidoreductase | 9-methyl-3-oxo-decanoyl-ACP + H+ + NADPH <-> 9-methyl-3-hydroxy-decanoyl-ACP + NADP+ | cytosol | 1.1.1.100 | Bacteroides_intestinalis_KLE1704__.RAST.CDS.81 or Bacteroides_intestinalis_KLE1704__.RAST.CDS.1196 or Bacteroides_intestinalis_KLE1704__.RAST.CDS.2583 or Bacteroides_intestinalis_KLE1704__.RAST.CDS.2593 or Bacteroides_intestinalis_KLE1704__.RAST.CDS.1365 or Bacteroides_intestinalis_KLE1704__.RAST.CDS.832 or Bacteroides_intestinalis_KLE1704__.RAST.CDS.4255 | -
9-methyl-3-hydroxy-decanoyl-ACP hydro-lyase | 9-methyl-3-hydroxy-decanoyl-ACP -> 9-methyl-trans-dec-2-enoyl-ACP + H2O | cytosol | 4.2.1.59 | - | -
9-methyl-trans-dec-2-enoyl-ACPNAD+ oxidoreductase (A-specific) | 9-methyl-trans-dec-2-enoyl-ACP + H+ + NADH -> 9-methyl-decanoyl-ACP + NAD+ | cytosol | 1.3.1.9 | Bacteroides_intestinalis_KLE1704__.RAST.CDS.2437 | -
9-methyl-decanoyl-ACPmalonyl-[acyl-carrier-protein] C-acyltransferase (decarboxylating) | 9-methyl-decanoyl-ACP + H+ + Malonyl-[acyl-carrier protein] -> 11-methyl-3-oxo-dodecanoyl-ACP + acyl carrier protein + CO2 | cytosol | 2.3.1.41 | (Bacteroides_intestinalis_KLE1704__.RAST.CDS.2590 or Bacteroides_intestinalis_KLE1704__.RAST.CDS.4723 or Bacteroides_intestinalis_KLE1704__.RAST.CDS.2592) and (Bacteroides_intestinalis_KLE1704__.RAST.CDS.5500 or Bacteroides_intestinalis_KLE1704__.RAST.CDS.3290 or Bacteroides_intestinalis_KLE1704__.RAST.CDS.78 or Bacteroides_intestinalis_KLE1704__.RAST.CDS.516) | -
11-methyl-3-oxo-dodecanoyl-ACPNADP+ oxidoreductase | 11-methyl-3-oxo-dodecanoyl-ACP + H+ + NADPH <-> 11-methyl-3-hydroxy-dodecanoyl-ACP + NADP+ | cytosol | 1.1.1.100 | Bacteroides_intestinalis_KLE1704__.RAST.CDS.4255 or Bacteroides_intestinalis_KLE1704__.RAST.CDS.832 or Bacteroides_intestinalis_KLE1704__.RAST.CDS.1365 or Bacteroides_intestinalis_KLE1704__.RAST.CDS.2593 or Bacteroides_intestinalis_KLE1704__.RAST.CDS.2583 or Bacteroides_intestinalis_KLE1704__.RAST.CDS.1196 or Bacteroides_intestinalis_KLE1704__.RAST.CDS.81 | -
11-methyl-3-hydroxy-dodecanoyl-ACP hydro-lyase | 11-methyl-3-hydroxy-dodecanoyl-ACP -> 11-methyl-trans-dodec-2-enoyl-ACP + H2O | cytosol | 4.2.1.59 | - | -

Subsystem: Fatty acid synthesis